Model Exported from COBRA Toolbox (emilpaulitz/PCM): MetaCyc:seleno-amino acid biosynthesis (plants)
Organism: an organism or community that the file does not name
4 reactions and 10 genes.

- [FA0705] CoA 2:0 [Acetyl coenzyme A] + Serine -> CoA + O-Acetyl-L-serine in the chloroplast. acetyl-CoA:L-serine O-acetyltransferase (EC 2.3.1.30), encoded by LOC25489102.
- O-Acetyl-L-serine + Hydrogen selenide -> Acetate + H+, proton + L-Selenocysteine in the chloroplast. O3-Acetyl-L-serine acetate-lyase (adding hydrogen sulfide) (EC 2.5.1.47), encoded by LOC11436945 or LOC11438453 or LOC11443458 or lcl_NC_053045.1_prot_XP_024638054.1_3820.
- H2O, water + L-Selenocystathionine -> Ammonia + Pyruvate + Selenohomocysteine in the chloroplast. selenocystathionine L-homocysteine-lyase (deaminating) (EC 4.4.1.13), encoded by lcl_NC_053042.1_prot_XP_024634254.1_2994.
- 5-Methyltetrahydropteroyltri-L-glutamate + Selenohomocysteine -> Tetrahydropteroyltri-L-glutamate + L-Selenomethionine in the chloroplast. 5-methyltetrahydropteroyltri-L-glutamate:L-selenohomocysteine Se-methyltransferase (EC 2.1.1.14), encoded by LOC11442193 or lcl_NC_053044.1_prot_XP_003601341.1_3358 or lcl_NC_053044.1_prot_XP_039687459.1_3359 or lcl_NC_053044.1_prot_XP_039687460.1_3360.

Genes: LOC25489102, LOC11436945, LOC11438453, LOC11443458, lcl_NC_053045.1_prot_XP_024638054.1_3820, lcl_NC_053042.1_prot_XP_024634254.1_2994, LOC11442193, lcl_NC_053044.1_prot_XP_003601341.1_3358, lcl_NC_053044.1_prot_XP_039687459.1_3359, lcl_NC_053044.1_prot_XP_039687460.1_3360